Galactose metabolism in an organism or community that the file does not name
Subsystem of SRR9274935.asm1 (Gibbons-Lab/2021_microbiome_course_data), a genome-scale metabolic model of an organism or community that the file does not name. It holds 3 reactions and 2 genes.
The model file names no subsystems; reactions are grouped by the subsystem or pathway that their identifiers have in BiGG, VMH, KEGG or MetaCyc, so a group may be only a fragment of its pathway.

1. Galactose-6-phosphate isomerase
   D-Galactose 6-phosphate <=> D-Tagatose 6-phosphate  (cytosol)

2. Galactose 1 phosphate uridylyltransferase, EC 2.7.7.10, 2.7.7.64
   Alpha-D-Galactose 1-phosphate + H+ + UTP <=> Diphosphate + UDPgalactose  (cytosol)
   Genes: k141_19_120

3. Raffinose galactohydrolase, EC 3.2.1.22
   H2O + Raffinose => D-Galactose + Sucrose  (cytosol)
   Genes: k141_22_17

Genes: k141_19_120, k141_22_17